KBase model GCF_000344805.1: Valine, leucine and isoleucine biosynthesis
Organism: Bradyrhizobium oligotrophicum S58
9 reactions and 10 genes.
The model file names no subsystems; reactions are grouped by the subsystem or pathway that their identifiers have in BiGG, VMH, KEGG or MetaCyc, so a group may be only a fragment of its pathway.

1. (S)-2-Aceto-2-hydroxybutanoate:NADP+ oxidoreductase (isomerizing) (rxn03436_c0), EC 1.1.1.86, 5.4.99.3
   2-Aceto-2-hydroxybutanoate <=> (R)-3-Hydroxy-3-methyl-2-oxopentanoate  (cytosol)
   Genes: ilvC

2. (R)-2,3-Dihydroxy-3-methylpentanoate:NADP+ oxidoreductase (isomerizing) (rxn03435_c0), EC 1.1.1.86
   NADP + 2,3-Dihydroxy-3-methylvalerate <=> NADPH + H+ + (R)-3-Hydroxy-3-methyl-2-oxopentanoate  (cytosol)
   Genes: ilvC

3. L-Valine:pyruvate aminotransferase (rxn00904_c0), EC 2.6.1.66
   Pyruvate + L-Valine <=> L-Alanine + 3-Methyl-2-oxobutanoate  (cytosol)
   Genes: S58_RS17925

4. acetyl-CoA:3-methyl-2-oxobutanoate C-acetyltransferase (thioester-hydrolysing, carboxymethyl-forming) (rxn00902_c0), EC 2.3.3.13, 4.1.3.12
   H2O + Acetyl-CoA + 3-Methyl-2-oxobutanoate => CoA + H+ + 2-Isopropylmalate  (cytosol)
   Genes: S58_RS10290

5. 2-Isopropylmalate hydro-lyase (rxn02789_c0), EC 4.2.1.33
   2-Isopropylmalate <=> H2O + 2-Isopropylmaleate  (cytosol)
   Genes: (leuD and leuD) or (leuC and leuC) or (leuC and leuC and leuD and leuD)

6. 3-Isopropylmalate hydro-lyase (rxn02811_c0), EC 4.2.1.33
   3-Isopropylmalate <=> H2O + 2-Isopropylmaleate  (cytosol)
   Genes: (leuD and leuD) or (leuC and leuC) or (leuC and leuC and leuD and leuD)

7. 3-Isopropylmalate:NAD+ oxidoreductase (rxn03062_c0), EC 1.1.1.85
   NAD + 3-Isopropylmalate <=> NADH + H+ + 2-isopropyl-3-oxosuccinate  (cytosol)
   Genes: S58_RS25255 and S58_RS25410 and leuB

8. (R)-2,3-Dihydroxy-3-methylpentanoate hydro-lyase (rxn03437_c0), EC 4.2.1.9
   2,3-Dihydroxy-3-methylvalerate => H2O + 3MOP  (cytosol)
   Genes: ilvD and ilvD and S58_RS25120 and ilvD

9. (R)-2,3-Dihydroxy-3-methylbutanoate:NADP+ oxidoreductase (isomerizing) (rxn03068_c0), EC 1.1.1.86
   NADP + 2,3-Dihydroxy-isovalerate <=> NADPH + H+ + 2-Oxo-3-hydroxyisovalerate  (cytosol)
   Genes: ilvC

Genes: S58_RS10290, ilvC, S58_RS17925, leuD, leuC, S58_RS25255, S58_RS25410, leuB, ilvD, S58_RS25120